Organism: Saccharomyces cerevisiae
Category: Metabolic

## Reactions
1. Hydrogen Ion + Glycerone phosphate + NADPH => NADP + Glycerol 3-phosphate
2. (2E)-Hexadecenoyl-CoA + Glycerol 3-phosphate => Coenzyme A + 1-palmitoylglycerol 3-phosphate; catalyst: Glycerol-3-phosphate O-acyltransferase (GPT2, SCT1)
3. Palmityl-CoA + 1-palmitoylglycerol 3-phosphate => Coenzyme A + PA(15:0/15:1(9Z)); catalyst: oleoyl-CoA: lysophosphatidate acyltransferase (LOA1, ALE1, TGL4, SLC1, TGL5)
4. Transport: PA(15:0/15:1(9Z)) [Mitochondrial Outer Membrane] => PA(15:0/15:1(9Z)) [Inner Membrane]; transporter: Ups1/Mdm35p heterodimer (UPS1, MDM35)
5. Transport: PA(15:0/15:1(9Z)) [Endoplasmic Reticulum] => PA(15:0/15:1(9Z)) [Mitochondrial Outer Membrane]; transporter: ERMES COMPLEX (MMM1, MDM12, MDM10, MDM34)
6. PA(15:0/15:1(9Z)) + Cytidine triphosphate + Hydrogen Ion => CDP-DG(15:0/15:1(9Z)) + Pyrophosphate; catalyst: Phosphatidate cytidylyltransferase (CDS1, TAM41); EC 2.7.7.41
7. CDP-DG(15:0/15:1(9Z)) + Glycerol 3-phosphate => PGP(15:0/15:1(9Z)) + Cytidine monophosphate + Hydrogen Ion; catalyst: CDP-diacylglycerol--glycerol-3-phosphate 3-phosphatidyltransferase (PGS1); EC 2.7.8.5
8. PGP(15:0/15:1(9Z)) + Water => PG(15:0/15:1(9Z)) + Phosphate; catalyst: Phosphatidylglycerophosphatase GEP4, mitochondrial (GEP4); EC 3.1.3.27
9. PG(15:0/15:1(9Z)) + CDP-DG(16:1(9Z)/24:0) => Cytidine monophosphate + Hydrogen Ion + CL(15:0/15:1(9Z)/16:1(9Z)/24:0); catalyst: Cardiolipin synthase (CMP-forming) (CRD1); EC 2.7.8.41
10. CL(15:0/15:1(9Z)/16:1(9Z)/24:0) => CL(15:0/15:1(9Z)/16:1(9Z)/24:0) (the change is not specified)
11. CL(15:0/15:1(9Z)/16:1(9Z)/24:0) => 1-MLCL(0:0/15:0/15:1(9Z)/16:1(9Z)); catalyst: lipase Cldp1 (CENPK1137D_3078)
12. 1-MLCL(0:0/15:0/15:1(9Z)/16:1(9Z)) => 2-MLCL(15:0/15:1(9Z)/16:1(9Z)/0:0)
13. 2-MLCL(15:0/15:1(9Z)/16:1(9Z)/0:0) => 2-MLCL(15:0/15:1(9Z)/16:1(9Z)/0:0) (the change is not specified)
14. 2-MLCL(15:0/15:1(9Z)/16:1(9Z)/0:0) => CL(15:0/15:1(9Z)/16:1(9Z)/24:0); catalyst: transacylase Taz1p (CENPK1137D_1833)

## Proteins
Glycerol-3-phosphate O-acyltransferase 2 (GPT2, P36148); Glycerol-3-phosphate O-acyltransferase 1 (SCT1, P32784); acyl-CoA:lyso-phospholipid acyltransferase (ALE1, Q08548); Probable 1-acyl-sn-glycerol-3-phosphate acyltransferase (SLC1, P33333); Lipase 4 (TGL4, P36165); Lysophosphatidic acid:oleoyl-CoA acyltransferase 1 (LOA1, Q06508); Lipase 5 (TGL5, Q12043); CDP-diacylglycerol--glycerol-3-phosphate 3-phosphatidyltransferase (PGS1, P25578); Phosphatidate cytidylyltransferase, mitochondrial (TAM41, P53230); Phosphatidylglycerophosphatase GEP4, mitochondrial (GEP4, P38812); Protein UPS1, mitochondrial (UPS1, Q05776); Mitochondrial distribution and morphology protein 34 (MDM34, P53083); Phosphatidate cytidylyltransferase (CDS1, P38221); Mitochondrial distribution and morphology protein 35 (MDM35, O60200); Maintenance of mitochondrial morphology protein 1 (MMM1, P41800); Mitochondrial distribution and morphology protein 10 (MDM10, P18409); Mitochondrial distribution and morphology protein 12 (MDM12, Q92328); Cardiolipin synthase (CMP-forming) (CRD1, Q07560); lipase Cldp1 (CENPK1137D_3078, N1P9W4); transacylase Taz1p (CENPK1137D_1833, N1NWI7)

## Metabolites
(2E)-Hexadecenoyl-CoA; 1-MLCL(0:0/15:0/15:1(9Z)/16:1(9Z)); 1-palmitoylglycerol 3-phosphate; 2-MLCL(15:0/15:1(9Z)/16:1(9Z)/0:0); CDP-DG(15:0/15:1(9Z)); CDP-DG(16:1(9Z)/24:0); CL(15:0/15:1(9Z)/16:1(9Z)/24:0); Coenzyme A; Cytidine monophosphate; Cytidine triphosphate; Glycerol 3-phosphate; Glycerone phosphate; Hydrogen Ion; NADP; NADPH; PA(15:0/15:1(9Z)); PG(15:0/15:1(9Z)); PGP(15:0/15:1(9Z)); Palmityl-CoA; Phosphate; Pyrophosphate; Water

## Description
The biosynthesis of cardiolipin (CL) begins in the endoplasmic reticulum. Glycerone phosphate interacts with an NADPH resulting in the release of NADP and glycerol 3-phosphate. Glycerol 3-phosphate reacts with glycerol-3-phosphate O-acyltransferase resulting in the release of 1-acyl-sn-glycerol 3-phosphate (lysophosphatidic acid or LysoPA). The resulting compound reacts with an acyl-CoA via lysophosphatidate acyltransferase, resulting in the release of a phosphatidic acid (PA or 1,2-diacyl-sn-glycerol 3-phosphate). Phosphatidic acid is transported to the mitochondrial outer membrane. Once in, it gets transported into the mitochondrial inner membrane. The phosphatidic acid reacts with cytidine triphosphate through a phosphatidate cytidyltransferase resulting in the release of a CDP-diacylglycerol (CDP-DG). The resulting compound reacts with a glycerol 3-phosphate through a CDP-diacylglycerol-glycerol-3-phosphate 3-phosphatidyltransferase resulting in the release of cytidine monophosphate and phosphatidylglycerophosphate (PGP). PGP reacts with phosphatidylglycerophosphatase GEP4 resulting in the release of phosphatidylglycerol (PG). PG reacts with a CDP-DG through a cardiolipin synthase resulting in the release of CL and cytidine monophosphate. Cardiolipin remodelling begins with the removal of an acyl chain to form 1-monolysocardiolipin (1-MLCL) via the lipase Cld1p. This is followed by the enzyme Taz1p transferring an acyl chain from a phospholipid (e.g. phosphatidylcholine) to reform cardiolipin.

Pathway: Cardiolipin Biosynthesis CL(15:0/15:1(9Z)/16:1(9Z)/24:0) (SMP0010823, PW011681)